# Fatty acid metabolism - Coxiella burnetii Dugway 5J108-111
KEGG pathway cbd01212
Organism: Coxiella burnetii Dugway 5J108-111 (Prokaryotes > Bacteria > other Gammaproteobacteria > Coxiella)
Projected from a reference pathway through KEGG orthologs, so not all of it need apply to this organism.
Class: Pathway map

[Fatty acid biosynthesis, elongation (module M00083, complete in this genome)]
1) Acetyl-[acyl-carrier protein] + Malonyl-[acyl-carrier protein] => Acetoacetyl-[acp]. Acetyl-[acyl-carrier protein] + Malonyl-[acyl-carrier protein] <=> Acetoacetyl-[acp] + CO2 + Acyl-carrier protein (R04355, EC 2.3.1.179). Catalysed by 3-oxoacyl-[acyl-carrier-protein] synthase II: CBUD_0155, fabF (CBUD_1579).
2) Acetoacetyl-[acp] => (3R)-3-Hydroxybutanoyl-[acyl-carrier protein]. (3R)-3-Hydroxybutanoyl-[acyl-carrier protein] + NADP+ <=> Acetoacetyl-[acp] + NADPH + H+ (R04533, EC 1.1.1.100). Catalysed by 3-oxoacyl-[acyl-carrier protein] reductase: CBUD_0716, fabG (CBUD_1581).
3) (3R)-3-Hydroxybutanoyl-[acyl-carrier protein] => But-2-enoyl-[acyl-carrier protein]. (3R)-3-Hydroxybutanoyl-[acyl-carrier protein] <=> But-2-enoyl-[acyl-carrier protein] + H2O (R04428, EC 4.2.1.59). Catalysed by 3-hydroxyacyl-[acyl-carrier protein] dehydratase / trans-2-decenoyl-[acyl-carrier protein] isomerase: CBUD_0157; 3-hydroxyacyl-[acyl-carrier-protein] dehydratase: CBUD_0156, fabZ (CBUD_0626).
4) But-2-enoyl-[acyl-carrier protein] => Butyryl-[acp]. Butyryl-[acp] + NAD+ <=> But-2-enoyl-[acyl-carrier protein] + NADH + H+ (R04429, EC 1.3.1.9). Catalysed by enoyl-[acyl-carrier protein] reductase / trans-2-enoyl-CoA reductase (NAD+): CBUD_1824.
5) Butyryl-[acp] + Malonyl-[acyl-carrier protein] => 3-Oxohexanoyl-[acp]. Butyryl-[acp] + Malonyl-[acyl-carrier protein] <=> 3-Oxohexanoyl-[acp] + CO2 + Acyl-carrier protein (R04952, EC 2.3.1.179). Catalysed by 3-oxoacyl-[acyl-carrier-protein] synthase II: CBUD_0155, fabF.
6) 3-Oxohexanoyl-[acp] => (3R)-3-Hydroxyhexanoyl-[acyl-carrier protein]. (3R)-3-Hydroxyhexanoyl-[acyl-carrier protein] + NADP+ <=> 3-Oxohexanoyl-[acp] + NADPH + H+ (R04953, EC 1.1.1.100). Catalysed by 3-oxoacyl-[acyl-carrier protein] reductase: CBUD_0716, fabG.
7) (3R)-3-Hydroxyhexanoyl-[acyl-carrier protein] => trans-Hex-2-enoyl-[acp]. (3R)-3-Hydroxyhexanoyl-[acyl-carrier protein] <=> trans-Hex-2-enoyl-[acp] + H2O (R04954, EC 4.2.1.59). Catalysed by 3-hydroxyacyl-[acyl-carrier protein] dehydratase / trans-2-decenoyl-[acyl-carrier protein] isomerase: CBUD_0157; 3-hydroxyacyl-[acyl-carrier-protein] dehydratase: CBUD_0156, fabZ.
8) trans-Hex-2-enoyl-[acp] => Hexanoyl-[acp]. Hexanoyl-[acp] + NAD+ <=> trans-Hex-2-enoyl-[acp] + NADH + H+ (R04955, EC 1.3.1.9). Catalysed by enoyl-[acyl-carrier protein] reductase / trans-2-enoyl-CoA reductase (NAD+): CBUD_1824.
9) Hexanoyl-[acp] + Malonyl-[acyl-carrier protein] => 3-Oxooctanoyl-[acp]. Hexanoyl-[acp] + Malonyl-[acyl-carrier protein] <=> 3-Oxooctanoyl-[acp] + CO2 + Acyl-carrier protein (R04957, EC 2.3.1.179). Catalysed by 3-oxoacyl-[acyl-carrier-protein] synthase II: CBUD_0155, fabF.
10) 3-Oxooctanoyl-[acp] => (3R)-3-Hydroxyoctanoyl-[acyl-carrier protein]. (3R)-3-Hydroxyoctanoyl-[acyl-carrier protein] + NADP+ <=> 3-Oxooctanoyl-[acp] + NADPH + H+ (R04536, EC 1.1.1.100). Catalysed by 3-oxoacyl-[acyl-carrier protein] reductase: CBUD_0716, fabG.
11) (3R)-3-Hydroxyoctanoyl-[acyl-carrier protein] => trans-Oct-2-enoyl-[acp]. (3R)-3-Hydroxyoctanoyl-[acyl-carrier protein] <=> trans-Oct-2-enoyl-[acp] + H2O (R04537, EC 4.2.1.59). Catalysed by 3-hydroxyacyl-[acyl-carrier protein] dehydratase / trans-2-decenoyl-[acyl-carrier protein] isomerase: CBUD_0157; 3-hydroxyacyl-[acyl-carrier-protein] dehydratase: CBUD_0156, fabZ.
12) trans-Oct-2-enoyl-[acp] => Octanoyl-[acp]. Octanoyl-[acp] + NAD+ <=> trans-Oct-2-enoyl-[acp] + NADH + H+ (R04958, EC 1.3.1.9). Catalysed by enoyl-[acyl-carrier protein] reductase / trans-2-enoyl-CoA reductase (NAD+): CBUD_1824.
13) Octanoyl-[acp] + Malonyl-[acyl-carrier protein] => 3-Oxodecanoyl-[acp]. Octanoyl-[acp] + Malonyl-[acyl-carrier protein] <=> 3-Oxodecanoyl-[acp] + CO2 + Acyl-carrier protein (R04960, EC 2.3.1.179). Catalysed by 3-oxoacyl-[acyl-carrier-protein] synthase II: CBUD_0155, fabF.
14) 3-Oxodecanoyl-[acp] => (3R)-3-Hydroxydecanoyl-[acyl-carrier protein]. (3R)-3-Hydroxydecanoyl-[acyl-carrier protein] + NADP+ <=> 3-Oxodecanoyl-[acp] + NADPH (R04534, EC 1.1.1.100). Catalysed by 3-oxoacyl-[acyl-carrier protein] reductase: CBUD_0716, fabG.
15) (3R)-3-Hydroxydecanoyl-[acyl-carrier protein] => trans-Dec-2-enoyl-[acp]. (3R)-3-Hydroxydecanoyl-[acyl-carrier protein] <=> trans-Dec-2-enoyl-[acp] + H2O (R04535, EC 4.2.1.59). Catalysed by 3-hydroxyacyl-[acyl-carrier protein] dehydratase / trans-2-decenoyl-[acyl-carrier protein] isomerase: CBUD_0157; 3-hydroxyacyl-[acyl-carrier-protein] dehydratase: CBUD_0156, fabZ.
16) trans-Dec-2-enoyl-[acp] => Decanoyl-[acp]. Decanoyl-[acp] + NAD+ <=> trans-Dec-2-enoyl-[acp] + NADH + H+ (R04961, EC 1.3.1.9). Catalysed by enoyl-[acyl-carrier protein] reductase / trans-2-enoyl-CoA reductase (NAD+): CBUD_1824.
17) Decanoyl-[acp] + Malonyl-[acyl-carrier protein] => 3-Oxododecanoyl-[acp]. Decanoyl-[acp] + Malonyl-[acyl-carrier protein] <=> 3-Oxododecanoyl-[acp] + CO2 + Acyl-carrier protein (R04963, EC 2.3.1.179). Catalysed by 3-oxoacyl-[acyl-carrier-protein] synthase II: CBUD_0155, fabF.
18) 3-Oxododecanoyl-[acp] => (3R)-3-Hydroxydodecanoyl-[acyl-carrier protein]. (3R)-3-Hydroxydodecanoyl-[acyl-carrier protein] + NADP+ <=> 3-Oxododecanoyl-[acp] + NADPH + H+ (R04964, EC 1.1.1.100). Catalysed by 3-oxoacyl-[acyl-carrier protein] reductase: CBUD_0716, fabG.
19) (3R)-3-Hydroxydodecanoyl-[acyl-carrier protein] => trans-Dodec-2-enoyl-[acp]. (3R)-3-Hydroxydodecanoyl-[acyl-carrier protein] <=> trans-Dodec-2-enoyl-[acp] + H2O (R04965, EC 4.2.1.59). Catalysed by 3-hydroxyacyl-[acyl-carrier protein] dehydratase / trans-2-decenoyl-[acyl-carrier protein] isomerase: CBUD_0157; 3-hydroxyacyl-[acyl-carrier-protein] dehydratase: CBUD_0156, fabZ.
20) trans-Dodec-2-enoyl-[acp] => Dodecanoyl-[acyl-carrier protein]. Dodecanoyl-[acyl-carrier protein] + NAD+ <=> trans-Dodec-2-enoyl-[acp] + NADH + H+ (R04724, EC 1.3.1.9). Catalysed by enoyl-[acyl-carrier protein] reductase / trans-2-enoyl-CoA reductase (NAD+): CBUD_1824.
21) Dodecanoyl-[acyl-carrier protein] + Malonyl-[acyl-carrier protein] => 3-Oxotetradecanoyl-[acp]. Dodecanoyl-[acyl-carrier protein] + Malonyl-[acyl-carrier protein] <=> 3-Oxotetradecanoyl-[acp] + CO2 + Acyl-carrier protein (R04726, EC 2.3.1.179). Catalysed by 3-oxoacyl-[acyl-carrier-protein] synthase II: CBUD_0155, fabF.
22) 3-Oxotetradecanoyl-[acp] => (3R)-3-Hydroxytetradecanoyl-[acyl-carrier protein]. (3R)-3-Hydroxytetradecanoyl-[acyl-carrier protein] + NADP+ <=> 3-Oxotetradecanoyl-[acp] + NADPH + H+ (R04566, EC 1.1.1.100). Catalysed by 3-oxoacyl-[acyl-carrier protein] reductase: CBUD_0716, fabG.
23) (3R)-3-Hydroxytetradecanoyl-[acyl-carrier protein] => trans-Tetradec-2-enoyl-[acp]. (3R)-3-Hydroxytetradecanoyl-[acyl-carrier protein] <=> trans-Tetradec-2-enoyl-[acp] + H2O (R04568, EC 4.2.1.59). Catalysed by 3-hydroxyacyl-[acyl-carrier protein] dehydratase / trans-2-decenoyl-[acyl-carrier protein] isomerase: CBUD_0157; 3-hydroxyacyl-[acyl-carrier-protein] dehydratase: CBUD_0156, fabZ.
24) trans-Tetradec-2-enoyl-[acp] => Tetradecanoyl-[acp]. Tetradecanoyl-[acp] + NAD+ <=> trans-Tetradec-2-enoyl-[acp] + NADH + H+ (R04966, EC 1.3.1.9). Catalysed by enoyl-[acyl-carrier protein] reductase / trans-2-enoyl-CoA reductase (NAD+): CBUD_1824.
25) Tetradecanoyl-[acp] + Malonyl-[acyl-carrier protein] => 3-Oxohexadecanoyl-[acp]. Tetradecanoyl-[acp] + Malonyl-[acyl-carrier protein] <=> 3-Oxohexadecanoyl-[acp] + CO2 + Acyl-carrier protein (R04968, EC 2.3.1.179). Catalysed by 3-oxoacyl-[acyl-carrier-protein] synthase II: CBUD_0155, fabF.
26) 3-Oxohexadecanoyl-[acp] => (3R)-3-Hydroxypalmitoyl-[acyl-carrier protein]. (3R)-3-Hydroxypalmitoyl-[acyl-carrier protein] + NADP+ <=> 3-Oxohexadecanoyl-[acp] + NADPH + H+ (R04543, EC 1.1.1.100). Catalysed by 3-oxoacyl-[acyl-carrier protein] reductase: CBUD_0716, fabG.
27) (3R)-3-Hydroxypalmitoyl-[acyl-carrier protein] => trans-Hexadec-2-enoyl-[acp]. (3R)-3-Hydroxypalmitoyl-[acyl-carrier protein] <=> trans-Hexadec-2-enoyl-[acp] + H2O (R04544, EC 4.2.1.59). Catalysed by 3-hydroxyacyl-[acyl-carrier protein] dehydratase / trans-2-decenoyl-[acyl-carrier protein] isomerase: CBUD_0157; 3-hydroxyacyl-[acyl-carrier-protein] dehydratase: CBUD_0156, fabZ.
28) trans-Hexadec-2-enoyl-[acp] => Hexadecanoyl-[acp]. Hexadecanoyl-[acp] + NAD+ <=> trans-Hexadec-2-enoyl-[acp] + NADH + H+ (R04969, EC 1.3.1.9). Catalysed by enoyl-[acyl-carrier protein] reductase / trans-2-enoyl-CoA reductase (NAD+): CBUD_1824.

[Fatty acid biosynthesis, initiation (module M00082, complete in this genome)]
1) Acetyl-CoA => Malonyl-CoA. ATP + Acetyl-CoA + HCO3- <=> ADP + Orthophosphate + Malonyl-CoA (R00742, EC 6.4.1.2). Catalysed by acetyl-CoA carboxylase, biotin carboxylase subunit: accC (CBUD_0276); acetyl-CoA carboxylase carboxyl transferase subunit alpha: accA (CBUD_0474); acetyl-CoA carboxylase carboxyl transferase subunit beta: accD (CBUD_0957); acetyl-CoA carboxylase biotin carboxyl carrier protein: accB (CBUD_0277).
2) Malonyl-CoA => Malonyl-[acyl-carrier protein]. Malonyl-CoA + Acyl-carrier protein <=> CoA + Malonyl-[acyl-carrier protein] (R01626, EC 2.3.1.39). Catalysed by [acyl-carrier-protein] S-malonyltransferase: fabD (CBUD_1582).
3) From the substrate of step 1: Acetyl-CoA => Acetyl-[acyl-carrier protein]. Reaction R01624. No gene is listed for this step.
4) Acetyl-[acyl-carrier protein] + Malonyl-[acyl-carrier protein] => Acetoacetyl-[acp]. Reaction R04355 (CBUD_0155, fabF), as in step 1 of module M00083.
* Alternative to steps 3-4: Acetyl-CoA + Malonyl-[acyl-carrier protein] => Acetoacetyl-[acp]. Acetyl-CoA + Malonyl-[acyl-carrier protein] <=> Acetoacetyl-[acp] + CoA + CO2 (R10707, EC 2.3.1.180). Catalysed by 3-oxoacyl-[acyl-carrier-protein] synthase III: CBUD_0158, fabH (CBUD_1583).

[beta-Oxidation (module M00087, partly present)]
1) Palmitoyl-CoA => trans-Hexadec-2-enoyl-CoA. Palmitoyl-CoA + FAD <=> trans-Hexadec-2-enoyl-CoA + FADH2 (R01279, EC 1.3.99.-). Catalysed by acyl-CoA dehydrogenase: CBUD_1490.
2) trans-Hexadec-2-enoyl-CoA <=> (S)-3-Hydroxyhexadecanoyl-CoA. (S)-3-Hydroxyhexadecanoyl-CoA <=> trans-Hexadec-2-enoyl-CoA + H2O (R04738, EC 4.2.1.17). Catalysed by 3-hydroxyacyl-CoA dehydrogenase / enoyl-CoA hydratase / 3-hydroxybutyryl-CoA epimerase: CBUD_1487.
3) (S)-3-Hydroxyhexadecanoyl-CoA <=> 3-Oxopalmitoyl-CoA. (S)-3-Hydroxyhexadecanoyl-CoA + NAD+ <=> 3-Oxopalmitoyl-CoA + NADH + H+ (R04737, EC 1.1.1.35). Catalysed by 3-hydroxyacyl-CoA dehydrogenase / enoyl-CoA hydratase / 3-hydroxybutyryl-CoA epimerase: CBUD_1487.
4) 3-Oxopalmitoyl-CoA <=> Tetradecanoyl-CoA + Acetyl-CoA. Reaction R03991. No gene is listed for this step.
5) Tetradecanoyl-CoA => trans-Tetradec-2-enoyl-CoA. Tetradecanoyl-CoA + FAD <=> trans-Tetradec-2-enoyl-CoA + FADH2 (R03990, EC 1.3.99.-). Catalysed by acyl-CoA dehydrogenase: CBUD_1490.
6) trans-Tetradec-2-enoyl-CoA <=> (S)-3-Hydroxytetradecanoyl-CoA. (S)-3-Hydroxytetradecanoyl-CoA <=> trans-Tetradec-2-enoyl-CoA + H2O (R04740, EC 4.2.1.17). Catalysed by 3-hydroxyacyl-CoA dehydrogenase / enoyl-CoA hydratase / 3-hydroxybutyryl-CoA epimerase: CBUD_1487.
7) (S)-3-Hydroxytetradecanoyl-CoA <=> 3-Oxotetradecanoyl-CoA. (S)-3-Hydroxytetradecanoyl-CoA + NAD+ <=> 3-Oxotetradecanoyl-CoA + NADH (R04739, EC 1.1.1.35). Catalysed by 3-hydroxyacyl-CoA dehydrogenase / enoyl-CoA hydratase / 3-hydroxybutyryl-CoA epimerase: CBUD_1487.
8) 3-Oxotetradecanoyl-CoA <=> Lauroyl-CoA + Acetyl-CoA. Reaction R03858. No gene is listed for this step.
9) Lauroyl-CoA => 2-trans-Dodecenoyl-CoA. Lauroyl-CoA + FAD <=> 2-trans-Dodecenoyl-CoA + FADH2 (R03857, EC 1.3.99.-). Catalysed by acyl-CoA dehydrogenase: CBUD_1490.
10) 2-trans-Dodecenoyl-CoA <=> (S)-3-Hydroxydodecanoyl-CoA. (S)-3-Hydroxydodecanoyl-CoA <=> 2-trans-Dodecenoyl-CoA + H2O (R04170, EC 4.2.1.17). Catalysed by 3-hydroxyacyl-CoA dehydrogenase / enoyl-CoA hydratase / 3-hydroxybutyryl-CoA epimerase: CBUD_1487.
11) (S)-3-Hydroxydodecanoyl-CoA <=> 3-Oxododecanoyl-CoA. (S)-3-Hydroxydodecanoyl-CoA + NAD+ <=> 3-Oxododecanoyl-CoA + NADH + H+ (R04741, EC 1.1.1.35). Catalysed by 3-hydroxyacyl-CoA dehydrogenase / enoyl-CoA hydratase / 3-hydroxybutyryl-CoA epimerase: CBUD_1487.
12) 3-Oxododecanoyl-CoA <=> Decanoyl-CoA + Acetyl-CoA. Reaction R04742. No gene is listed for this step.
13) Decanoyl-CoA => trans-Dec-2-enoyl-CoA. Decanoyl-CoA + FAD <=> trans-Dec-2-enoyl-CoA + FADH2 (R04754, EC 1.3.99.-). Catalysed by acyl-CoA dehydrogenase: CBUD_1490.
14) trans-Dec-2-enoyl-CoA <=> (S)-Hydroxydecanoyl-CoA. (S)-Hydroxydecanoyl-CoA <=> trans-Dec-2-enoyl-CoA + H2O (R04744, EC 4.2.1.17). Catalysed by 3-hydroxyacyl-CoA dehydrogenase / enoyl-CoA hydratase / 3-hydroxybutyryl-CoA epimerase: CBUD_1487.
15) (S)-Hydroxydecanoyl-CoA <=> 3-Oxodecanoyl-CoA. Reaction R04743. No gene is listed for this step.
16) 3-Oxodecanoyl-CoA <=> Octanoyl-CoA + Acetyl-CoA. Reaction R03778. No gene is listed for this step.
17) Octanoyl-CoA => trans-Oct-2-enoyl-CoA. Octanoyl-CoA + FAD <=> trans-Oct-2-enoyl-CoA + FADH2 (R03777, EC 1.3.99.-). Catalysed by acyl-CoA dehydrogenase: CBUD_1490.
18) trans-Oct-2-enoyl-CoA <=> (S)-3-Hydroxyoctanoyl-CoA. (S)-3-Hydroxyoctanoyl-CoA <=> trans-Oct-2-enoyl-CoA + H2O (R04746, EC 4.2.1.17). Catalysed by 3-hydroxyacyl-CoA dehydrogenase / enoyl-CoA hydratase / 3-hydroxybutyryl-CoA epimerase: CBUD_1487.
19) (S)-3-Hydroxyoctanoyl-CoA <=> 3-Oxooctanoyl-CoA. (S)-3-Hydroxyoctanoyl-CoA + NAD+ <=> 3-Oxooctanoyl-CoA + NADH + H+ (R04745, EC 1.1.1.35). Catalysed by 3-hydroxyacyl-CoA dehydrogenase / enoyl-CoA hydratase / 3-hydroxybutyryl-CoA epimerase: CBUD_1487.
20) 3-Oxooctanoyl-CoA <=> Hexanoyl-CoA + Acetyl-CoA. Reaction R04747. No gene is listed for this step.
21) Hexanoyl-CoA => trans-Hex-2-enoyl-CoA. Hexanoyl-CoA + FAD <=> trans-Hex-2-enoyl-CoA + FADH2 (R04751, EC 1.3.99.-). Catalysed by acyl-CoA dehydrogenase: CBUD_1490.
22) trans-Hex-2-enoyl-CoA <=> (S)-Hydroxyhexanoyl-CoA. (S)-Hydroxyhexanoyl-CoA <=> trans-Hex-2-enoyl-CoA + H2O (R04749, EC 4.2.1.17). Catalysed by 3-hydroxyacyl-CoA dehydrogenase / enoyl-CoA hydratase / 3-hydroxybutyryl-CoA epimerase: CBUD_1487.
23) (S)-Hydroxyhexanoyl-CoA <=> 3-Oxohexanoyl-CoA. (S)-Hydroxyhexanoyl-CoA + NAD+ <=> 3-Oxohexanoyl-CoA + NADH + H+ (R04748, EC 1.1.1.35). Catalysed by 3-hydroxyacyl-CoA dehydrogenase / enoyl-CoA hydratase / 3-hydroxybutyryl-CoA epimerase: CBUD_1487.
24) 3-Oxohexanoyl-CoA <=> Butanoyl-CoA + Acetyl-CoA. Acetyl-CoA + Butanoyl-CoA <=> CoA + 3-Oxohexanoyl-CoA (R01177, EC 2.3.1.9). Catalysed by acetyl-CoA C-acetyltransferase: CBUD_1073, CBUD_1488.
25) Butanoyl-CoA <=> Crotonoyl-CoA. Butanoyl-CoA + FAD <=> FADH2 + Crotonoyl-CoA (R01175, EC 1.3.99.-). Catalysed by acyl-CoA dehydrogenase: CBUD_1490.
26) Crotonoyl-CoA <=> (S)-3-Hydroxybutanoyl-CoA. (S)-3-Hydroxybutanoyl-CoA <=> Crotonoyl-CoA + H2O (R03026, EC 4.2.1.17). Catalysed by 3-hydroxyacyl-CoA dehydrogenase / enoyl-CoA hydratase / 3-hydroxybutyryl-CoA epimerase: CBUD_1487.
27) (S)-3-Hydroxybutanoyl-CoA <=> Acetoacetyl-CoA. (S)-3-Hydroxybutanoyl-CoA + NAD+ <=> Acetoacetyl-CoA + NADH + H+ (R01975, EC 1.1.1.35). Catalysed by 3-hydroxyacyl-CoA dehydrogenase / enoyl-CoA hydratase / 3-hydroxybutyryl-CoA epimerase: CBUD_1487.
28) Acetoacetyl-CoA <=> Acetyl-CoA. 2 Acetyl-CoA <=> CoA + Acetoacetyl-CoA (R00238, EC 2.3.1.9). Catalysed by acetyl-CoA C-acetyltransferase: CBUD_1073, CBUD_1488.

[Further reactions]
* Hexadecanoyl-[acp] => 3-Oxostearoyl-[acp]. Hexadecanoyl-[acp] + Malonyl-[acyl-carrier protein] <=> 3-Oxostearoyl-[acp] + Acyl-carrier protein + CO2 (R07762, EC 2.3.1.179). Catalysed by 3-oxoacyl-[acyl-carrier-protein] synthase II: CBUD_0155, fabF.
* 3-Oxostearoyl-[acp] => (3R)-3-Hydroxyoctadecanoyl-[acyl-carrier protein]. 3-Oxostearoyl-[acp] + NADPH + H+ <=> (3R)-3-Hydroxyoctadecanoyl-[acyl-carrier protein] + NADP+ (R07763, EC 1.1.1.100). Catalysed by 3-oxoacyl-[acyl-carrier protein] reductase: CBUD_0716, fabG.
* (3R)-3-Hydroxyoctadecanoyl-[acyl-carrier protein] => (2E)-Octadecenoyl-[acp]. (3R)-3-Hydroxyoctadecanoyl-[acyl-carrier protein] <=> (2E)-Octadecenoyl-[acp] + H2O (R07764, EC 2.3.1.-, 4.2.1.-). Catalysed by 3-hydroxyacyl-[acyl-carrier-protein] dehydratase: CBUD_0156, fabZ.
* Links Stearoyl-CoA and Oleoyl-CoA. Stearoyl-CoA + 2 Ferrocytochrome b5 + Oxygen + 2 H+ <=> Oleoyl-CoA + 2 Ferricytochrome b5 + 2 H2O (R02222, EC 1.14.19.1). Catalysed by stearoyl-CoA desaturase (Delta-9 desaturase): CBUD_1153.

[Modules complete in this genome]
* Fatty acid biosynthesis, initiation (M00082)
* Fatty acid biosynthesis, elongation (M00083)
